One subsystem of ecoli_k12 (kshitijtandon/fisabio-gapseq-workshop), a genome-scale metabolic model of an organism or community that the file does not name: 8 reactions and 8 genes.

reaction | equation | compartment | EC | gene rule | PMID
ATP:L-aspartate 4-phosphotransferase | ATP + L-Aspartate <=> ADP + 4-Phospho-L-aspartate | cytosol | 2.7.2.4 | NP_414543.1 or NP_418375.1 | -
L-Aspartate-4-semialdehyde:NADP+ oxidoreductase (phosphorylating) | Phosphate + NADP + L-Aspartate4-semialdehyde <=> H+ + NADPH + 4-Phospho-L-aspartate | cytosol | 1.2.1.11 | NP_417891.1 | -
L-Aspartate-4-semialdehyde hydro-lyase (adding pyruvate and cyclizing) | Pyruvate + L-Aspartate4-semialdehyde => H2O + H+ + (2S,4S)-4-Hydroxy-2,3,4,5-tetrahydrodipicolinate | cytosol | 4.3.3.7, 4.2.1.52 | NP_416973.1 | -
2,3,4,5-Tetrahydrodipicolinate:NAD+ oxidoreductase | H+ + NADH + (2S,4S)-4-Hydroxy-2,3,4,5-tetrahydrodipicolinate => H2O + NAD + tetrahydrodipicolinate | cytosol | 1.17.1.8, 1.3.1.26 | NP_414572.1 | -
2,3,4,5-Tetrahydrodipicolinate:NADP+ oxidoreductase | H+ + NADPH + (2S,4S)-4-Hydroxy-2,3,4,5-tetrahydrodipicolinate => H2O + NADP + tetrahydrodipicolinate | cytosol | 1.17.1.8, 1.3.1.26 | NP_414572.1 | -
LL-2,6-Diaminoheptanedioate 2-epimerase | LL-2,6-Diaminopimelate <=> meso-2,6-Diaminopimelate | cytosol | 5.1.1.7 | NP_418254.2 | -
meso-2,6-diaminoheptanedioate carboxy-lyase (L-lysine-forming) | H+ + meso-2,6-Diaminopimelate => CO2 + L-Lysine | cytosol | 4.1.1.20 | NP_417315.1 | -
LL-2,6-diaminoheptanedioate:2-oxoglutarate aminotransferase | 2-Oxoglutarate + LL-2,6-Diaminopimelate => H2O + H+ + L-Glutamate + tetrahydrodipicolinate | cytosol | 2.6.1.83 | NP_416880.1 | -

Subsystem: L-lysine biosynthesis VI